De Novo Triacylglycerol Biosynthesis TG(i-24:0/i-20:0/a-21:0) (SMP0043221, PW044125)

Organism: Homo sapiens
Category: Metabolic

Summary
A triglyceride (TG, triacylglycerol, TAG, or triacylglyceride) is an ester derived from glycerol and three fatty acids. Triglycerides are the main constituents of body fat in humans and other animals, as well as vegetable fat. They are also present in the blood to enable the bidirectional transference of adipose fat and blood glucose from the liver, and are a major component of human skin oils. (Wikipedia) De novo biosynthesis of triglycerides is also known as the phosphatidic acid pathway, and it is mainly associated with the liver and adipose tissue. All membrane-localized enzymes are coloured dark green in the image. First, dihydroxyacetone phosphate (or glycerone phosphate) from glycolysis is used by the cytosolic enzyme glycerol-3-phosphate dehydrogenase [NAD(+)] to synthesize sn-glycerol 3-phosphate. Second, the mitochondrial outer membrane enzyme glycerol-3-phosphate acyltransferase esterifies an acyl-group to the sn-1 position of sn-glycerol 3-phosphate to form 1-acyl-sn-glycerol 3-phosphate (lysophosphatidic acid or LPA). The next three steps are localized to the endoplasmic reticulum membrane. The enzyme 1-acyl-sn-glycerol-3-phosphate acyltransferase converts LPA into phosphatidic acid (1,2-diacyl-sn-glycerol 3-phosphate) by esterifying an acyl-group to the sn-2 position of the glycerol backbone. Next, magnesium-dependent phosphatidate phosphatase catalyzes the conversion of phosphatidic acid into diacylglycerol. Last, the enzyme diacylglycerol O-acyltransferase synthesizes triacylglycerol from diacylglycerol and a fatty acyl-CoA.

Proteins
Glycerol-3-phosphate acyltransferase 1, mitochondrial (GPAM, Q9HCL2); Glycerol-3-phosphate dehydrogenase [NAD(+)], cytoplasmic (GPD1, P21695); 1-acyl-sn-glycerol-3-phosphate acyltransferase alpha (AGPAT1, Q99943); Diacylglycerol O-acyltransferase 1 (DGAT1, O75907); Phosphatidate phosphatase LPIN1 (LPIN1, Q14693)

Metabolites
Anteisoheneicosanoyl-CoA; Coenzyme A; DG(i-24:0/i-20:0/0:0); Dihydroxyacetone phosphate; Glycerol 3-phosphate; Hydrogen Ion; Isoeicosanoyl-CoA; Isotetracosanoyl-CoA; LPA(i-24:0/0:0); NAD; NADH; PA(i-24:0/i-20:0); Phosphate; TG(i-24:0/i-20:0/a-21:0); Water

Steps
1. NADH + Dihydroxyacetone phosphate + Hydrogen Ion => NAD + Glycerol 3-phosphate; enzyme: Glycerol-3-phosphate dehydrogenase [NAD(+)], cytoplasmic (GPD1)
2. Isotetracosanoyl-CoA + Glycerol 3-phosphate => Coenzyme A + LPA(i-24:0/0:0); enzyme: Glycerol-3-phosphate acyltransferase 1, mitochondrial (GPAM)
3. LPA(i-24:0/0:0) + Isoeicosanoyl-CoA => Coenzyme A + PA(i-24:0/i-20:0); enzyme: 1-acyl-sn-glycerol-3-phosphate acyltransferase alpha (AGPAT1)
4. Water + PA(i-24:0/i-20:0) => DG(i-24:0/i-20:0/0:0) + Phosphate; enzyme: Phosphatidate phosphatase LPIN1 (LPIN1)
5. Anteisoheneicosanoyl-CoA + DG(i-24:0/i-20:0/0:0) => Coenzyme A + TG(i-24:0/i-20:0/a-21:0); enzyme: Diacylglycerol O-acyltransferase 1 (DGAT1)

Linked pathways
Glycolysis via Dihydroxyacetone phosphate

References
PMID 18238778, PMID 21873652, PMID 16214399, PMID 8944226, PMID 24549054, PMID 7772607, PMID 14702039, PMID 17974005